S_salivarius (behzadk/ParaGEM): Butanoate metabolism
Organism: an organism or community that the file does not name
6 reactions and 4 genes.
The model file names no subsystems; reactions are grouped by the subsystem or pathway that their identifiers have in BiGG, VMH, KEGG or MetaCyc, so a group may be only a fragment of its pathway.

1. R R  butanediol dehydrogenase, EC 1.1.1.4
   NAD+ + R R 2 3 Butanediol <=> H+ + NADH + R Acetoin  (cytosol)
   Genes: DSM20560_00554

2. Acetoin dehydrogenase, EC 1.1.1.303
   NAD+ + R Acetoin => H+ + NADH + Diacetyl  (cytosol)
   Genes: DSM20560_01372

3. Acetoin dehydrogenase
   NADP+ + R Acetoin => H+ + NADPH + Diacetyl  (cytosol)
   Genes: DSM20560_01372

4. Butyrate kinase, EC 2.7.2.7
   ATP + Butyrate (n-C4:0) => ADP + Butanoyl phosphate  (cytosol)

5. Phosphate butyryltransferase, EC 2.3.1.19
   Butanoyl-CoA + Phosphate <=> CoA + Butanoyl phosphate  (cytosol)
   Genes: DSM20560_00725

6. HCO3 equilibration reaction, EC 4.2.1.1
   CO2 + H2O <=> H+ + Bicarbonate  (cytosol)
   Genes: DSM20560_01208 (can also be spontaneous)